Starch and sucrose metabolism in Escherichia coli O104 H4 str Ec12 0466
Subsystem of AGORA2 Escherichia coli O104 H4 str Ec12 0466, a genome-scale metabolic model of Escherichia coli O104 H4 str Ec12 0466, version 2.01. It holds 25 reactions and 29 genes.

- Maltose + maltotriose -> D-glucose + Maltotetraose in the cytosol. Amylomaltase (maltotriose) (EC 2.4.1.25), encoded by AK818_RS12810. MetaNetX MNXR94163.
- H2O + alpha-Methyl-D-glucoside <-> D-glucose + methanol in the cytosol. beta-glucosidase (methyl-alpha-D-glucoside) (EC 3.2.1.21), encoded by WP_000871517.1. MetaNetX MNXR94312.
- H2O + beta-Methylglucoside <-> D-glucose + methanol in the cytosol. beta-glucosidase (EC 3.2.1.21), encoded by WP_000871517.1. MetaNetX MNXR94313.
- Maltose + phosphate <-> beta D-Glucose 1-phosphate + D-glucose in the cytosol. Maltose phosphorylase (EC 2.4.1.8), encoded by AK818_RS00680 and AK818_RS00680. MetaNetX MNXR93724.
- phosphate + Trehalose <-> beta D-Glucose 1-phosphate + D-glucose in the cytosol. alpha,alpha-Trehalose:orthophosphate beta-D-glucosyltransferase (EC 2.4.1.64), encoded by AK818_RS00680 and AK818_RS00680. MetaNetX MNXR93767.
- 2 Sucrose <-> 1F-beta-D-Fructosylsucrose + D-glucose in the cytosol. Sucrose:sucrose 1F-beta-D-fructosyltransferase, encoded by AK818_RS23915 or WP_001297200.1.
- Maltose + Maltotetraose -> D-glucose + maltopentaose in the cytosol. Amylomaltase (maltotetraose) (EC 2.4.1.25), encoded by AK818_RS12810. MetaNetX MNXR94164.
- Maltose + maltopentaose -> D-glucose + Maltohexaose in the cytosol. Amylomaltase (maltopentaose) (EC 2.4.1.25), encoded by AK818_RS12810. MetaNetX MNXR94165.
- Maltose + Maltohexaose -> D-glucose + maltoheptaose in the cytosol. Amylomaltase (maltohexaose) (EC 2.4.1.25), encoded by AK818_RS12810. MetaNetX MNXR94166.
- maltoheptaose + phosphate <-> D-Glucose 1-phosphate + Maltohexaose in the cytosol. Maltodextrin phosphorylase (maltoheptaose) (EC 2.4.1.1), encoded by WP_000081909.1 or AK818_RS12815. MetaNetX MNXR39736.
- 3-Phospho-D-glyceroyl phosphate + D-Glucose 1-phosphate <-> 3-Phospho-D-glycerate + Alpha-D-Glucose 1,6-bisphosphate in the cytosol. 3 phospho D glyceroyl phosphate alpha D glucose 1 phosphate 6 phosphotransferase, encoded by AK818_RS15955. MetaNetX MNXR33785.
- maltopentaose + phosphate <-> D-Glucose 1-phosphate + Maltotetraose in the cytosol. Maltodextrin phosphorylase (maltopentaose) (EC 2.4.1.1), encoded by WP_000081909.1 or AK818_RS12815. MetaNetX MNXR83380.
- Maltohexaose + phosphate <-> D-Glucose 1-phosphate + maltopentaose in the cytosol. Maltodextrin phosphorylase (maltohexaose) (EC 2.4.1.1), encoded by WP_000081909.1 or AK818_RS12815. MetaNetX MNXR39735.
- cellobiose + H2O -> 2 D-glucose in the cytosol. 1,4-beta-D-Glucan glucohydrolase (EC 3.2.1.21), encoded by WP_000871517.1. MetaNetX MNXR6106.
- ATP + cellobiose -> 6-Phospho-beta-D-glucosyl-(1,4)-D-glucose + ADP + H+ in the cytosol. beta-glucoside kinase, cellobiose kinase, encoded by AK818_RS25630 or WP_001116554.1. MetaNetX MNXR26477.
- ADP alpha-D-glucoside(2-) -> ADP + Glycogen + H+ in the cytosol. glycogen synthase (ADPGlc) (EC 2.4.1.21), encoded by AK818_RS12885. MetaNetX MNXR80378.
- Glycogen + phosphate -> D-Glucose 1-phosphate in the cytosol. glycogen phosphorylase, encoded by (WP_000081909.1 or AK818_RS12815) or (AK818_RS12880 or WP_000993449.1). MetaNetX MNXR93939.
- H2O + Maltose -> 2 D-glucose in the cytosol. Alpha-Glucosidase (EC 3.2.1.20), encoded by WP_000695479.1 or AK818_RS21010 or (AK818_RS22550 or WP_000649004.1). KEGG R00028; MetaNetX MNXR101350.
- H2O + Maltose 6-phosphate -> D-Glucose 6-phosphate + D-glucose in the cytosol. maltose-6-phosphate hydrolase (EC 3.2.1.122), no gene assigned. MetaNetX MNXR93691.
- D-Glucose 6-phosphate + UDPglucose -> H+ + alpha,alpha-Trehalose 6-phosphate + UDP in the cytosol. alpha,alpha-trehalose-phosphate synthase (UDP-forming) (EC 2.4.1.15), encoded by AK818_RS04400. MetaNetX MNXR69996.
- H2O + alpha,alpha-Trehalose 6-phosphate -> D-Glucose 6-phosphate + D-glucose in the cytosol. trehalose-6-phosphate hydrolase (EC 3.2.1.93), encoded by AK818_RS17910. MetaNetX MNXR93690.
- H2O + alpha,alpha-Trehalose 6-phosphate -> phosphate + Trehalose in the cytosol. trehalose-phosphatase (EC 3.1.3.12), encoded by AK818_RS04405. MetaNetX MNXR5121.
- H2O + Trehalose -> 2 D-glucose in the cytosol. Alpha, Alpha-Trehalase (EC 3.2.1.28), encoded by (WP_000841714.1 or AK818_RS26000 or WP_000934203.1) or AK818_RS13505 or (AK818_RS02295 or WP_000945924.1). KEGG R06103; MetaNetX MNXR95163.
- Acetyl-CoA + Maltose <-> Acetyl-maltose + CoA in the cytosol. maltose O-acetyltransferase (EC 2.3.1.79), encoded by AK818_RS21310 or WP_000102564.1. MetaNetX MNXR3392.
- H2O + UDPglucose -> D-Glucose 1-phosphate + 2 H+ + UMP in the cytosol. UDPglucose Pyrophosphohydrolase (EC 3.6.1.45, 3.6.1.8, 3.6.1.9), encoded by AK818_RS21420. KEGG R00287; MetaNetX MNXR105070.

Genes: AK818_RS12810, WP_000871517.1, AK818_RS25630, WP_001116554.1, AK818_RS15955, WP_000081909.1, AK818_RS12815, AK818_RS12880, WP_000993449.1, AK818_RS12885, WP_000695479.1, AK818_RS21010, AK818_RS22550, WP_000649004.1, AK818_RS21310, WP_000102564.1, AK818_RS00680, AK818_RS23915, WP_001297200.1, AK818_RS17910, AK818_RS04405, AK818_RS04400, WP_000841714.1, AK818_RS26000, WP_000934203.1, AK818_RS13505, AK818_RS02295, WP_000945924.1, AK818_RS21420